Bacillus_anthracis_str._Ames_SEED_model (yw595/SEED): Inositol catabolism
Organism: Bacillus anthracis str. Ames
8 reactions and 8 genes.

- H2O + Inositol 3-phosphate → Phosphate + H+ + L-Inositol in the cytosol. 1D-myo-Inositol 3-phosphate phosphahydrolase (EC 3.1.3.25), encoded by peg.3834.
- H2O + Inositol 4-phosphate → Phosphate + H+ + L-Inositol in the cytosol. myo-Inositol 4-phosphate phosphahydrolase (EC 3.1.3.25), encoded by peg.3834.
- 2-Inosose → H2O + DKDI in the cytosol. 2,4,6/3,5-Pentahydroxycyclohexanone hydro-lyase (EC 4.2.1.44), encoded by peg.5500.
- H2O + DKDI → H+ + 5-Deoxy glucuronic acid in the cytosol. rxn12147 (EC 3.7.1.-, 3.7.1.22), encoded by peg.2314.
- 5-Deoxy glucuronic acid ⇌ DKH in the cytosol. rxn12146 (EC 5.3.1.-), encoded by peg.2316.
- ATP + DKH ⇌ ADP + DKHP in the cytosol. ATP:5-dehydro-2-deoxy-D-gluconate 6-phosphotransferase (EC 2.7.1.92), encoded by peg.2312 and peg.2316.
- DKHP ⇌ Glycerone-phosphate + 3-Oxopropanoate in the cytosol. 5-Dehydro-2-deoxy-D-glyconate-6-phosphate (EC 4.1.2.29), encoded by peg.2315.
- NAD + CoA + 3-Oxopropanoate ⇌ NADH + CO2 + Acetyl-CoA in the cytosol. 3-Oxopropanoate:NAD+ oxidoreductase (decarboxylating, (EC 1.2.1.18), encoded by (peg.2164) or (peg.2313).

Genes: peg.3834, peg.2164, peg.2313, peg.2314, peg.2312, peg.2316, peg.2315, peg.5500